One subsystem of bin10.mdl (vicru93/Community-scale-metabolic-modelling-in-AD), a genome-scale metabolic model of an organism or community that the file does not name: 7 reactions and 8 genes.
The model file names no subsystems; reactions are grouped by the subsystem or pathway that their identifiers have in BiGG, VMH, KEGG or MetaCyc, so a group may be only a fragment of its pathway.

- L-Malate <=> H2O + Fumarate in the cytosol. (S)-malate hydro-lyase (fumarate-forming) (EC 4.2.1.2), encoded by bin10.fa_assembly.RAST.CDS.1585 or bin10.fa_assembly.RAST.CDS.1586.
- NADP + Isocitrate <=> NADPH + H+ + Oxalosuccinate in the cytosol. Isocitrate:NADP+ oxidoreductase (decarboxylating) (EC 1.1.1.42), encoded by bin10.fa_assembly.RAST.CDS.227 and bin10.fa_assembly.RAST.CDS.227_mRNA.
- H+ + Oxalosuccinate => CO2 + 2-Oxoglutarate in the cytosol. oxalosuccinate carboxy-lyase (2-oxoglutarate-forming) (EC 4.1.1.-, 1.1.1.42), encoded by bin10.fa_assembly.RAST.CDS.227 and bin10.fa_assembly.RAST.CDS.227_mRNA.
- Isocitrate <=> H2O + cis-Aconitate in the cytosol. isocitrate hydro-lyase (cis-aconitate-forming) (EC 4.2.1.3), encoded by bin10.fa_assembly.RAST.CDS.226 and bin10.fa_assembly.RAST.CDS.226_mRNA.
- Citrate <=> H2O + cis-Aconitate in the cytosol. citrate hydro-lyase (cis-aconitate-forming) (EC 4.2.1.3, 4.2.1.4), encoded by bin10.fa_assembly.RAST.CDS.226 and bin10.fa_assembly.RAST.CDS.226_mRNA.
- H2O + Acetyl-CoA + Oxaloacetate => CoA + H+ + Citrate in the cytosol. acetyl-CoA:oxaloacetate C-acetyltransferase (thioester-hydrolysing) (EC 2.3.3.3, 2.3.3.1, 2.3.3.16, 4.1.3.7), encoded by bin10.fa_assembly.RAST.CDS.456_mRNA and bin10.fa_assembly.RAST.CDS.456.
- ATP + CoA + Succinate => ADP + Phosphate + Succinyl-CoA in the cytosol. Succinate:CoA ligase (ADP-forming) (EC 6.2.1.5), no gene assigned.

Genes: bin10.fa_assembly.RAST.CDS.227, bin10.fa_assembly.RAST.CDS.227_mRNA, bin10.fa_assembly.RAST.CDS.1585, bin10.fa_assembly.RAST.CDS.1586, bin10.fa_assembly.RAST.CDS.226, bin10.fa_assembly.RAST.CDS.226_mRNA, bin10.fa_assembly.RAST.CDS.456_mRNA, bin10.fa_assembly.RAST.CDS.456

Subsystem: Citrate cycle (TCA cycle)